PlantCoreMetabolism v2.0.0 (cropsinsilico/tissue-specific-FBA-models): argininebiosynthesisII(acetylcycle)
Organism: an organism or community that the file does not name
7 reactions.

- 0.1 aATP + 0.9 ATP + 0.1 H+ + ACETYL-GLU → 0.2 aADP + 0.8 ADP + N-ACETYL-GLUTAMYL-P in the plastid. ACETYLGLUTKIN-RXN:Acetylglutamate kinase (EC 2.7.2.8), no gene assigned.
- NADPH + N-ACETYL-GLUTAMYL-P + H+ → CPD-469 + NADP + Pi in the plastid. N-ACETYLGLUTPREDUCT-RXN:N-acetyl-γ-glutamyl-phosphate reductase (EC 1.2.1.38), no gene assigned.
- L-Glutamate + CPD-469 → N-ALPHA-ACETYLORNITHINE + 2-KETOGLUTARATE in the plastid. ACETYLORNTRANSAM-RXN:Acetylornithine aminotransferase (EC 2.6.1.11), no gene assigned.
- N-ALPHA-ACETYLORNITHINE + L-Glutamate → L-ORNITHINE + ACETYL-GLU in the plastid. GLUTAMATE-N-ACETYLTRANSFERASE-RXN:Glutamate N-acetyltransferase (EC 2.3.1.35), no gene assigned.
- L-ORNITHINE + CARBAMOYL-P ⇌ H+ + L-CITRULLINE + Pi in the plastid. ORNCARBAMTRANSFER-RXN:Ornithine carbamoyltransferase (EC 2.1.3.3), no gene assigned.
- 0.9 ATP + 0.1 aATP + L-ASPARTATE + L-CITRULLINE → 1.55 H+ + AMP + 0.45 bPPI + L-ARGININO-SUCCINATE + 0.55 PPi in the plastid. ARGSUCCINSYN-RXN:argininosuccinate synthetase (EC 6.3.4.5), no gene assigned.
- L-ARGININO-SUCCINATE → 0.07 ARG + 0.93 L-Arginine + Fumarate + 0.07 H+ in the plastid. ARGSUCCINLYA-RXN:Argininosuccinate lyase (EC 4.3.2.1), no gene assigned.